A KEGG organism pathway
Organism: Chlamydia psittaci Mat116 (Prokaryotes > Bacteria > Chlamydiota > Chlamydia)
The steps and any description are KEGG's general ones. This genome's genes are matched to them by orthology.

Genes
AO9_03120: 6-phosphofructokinase 1 [K00850; EC 2.7.1.11]
AO9_03920: polyribonucleotide nucleotidyltransferase [K00962; EC 2.7.7.8]
AO9_04060: poly(A) polymerase [K00970; EC 2.7.7.19]
eno (AO9_04950): enolase 1/2/3 [K01689; EC 4.2.1.11]
rho (AO9_00675): transcription termination factor Rho [K03628]
dnaK (AO9_01295): molecular chaperone DnaK [K04043]
groEL (AO9_03290): chaperonin GroEL [K04077; EC 5.6.1.7]
groEL (AO9_05040): chaperonin GroEL [K04077; EC 5.6.1.7]
AO9_01290: ribonuclease R [K12573; EC 3.1.13.1]

Name of this pathway: RNA degradation - Chlamydia psittaci Mat116
KEGG pathway cpsa03018
Class: Genetic Information Processing > Folding, sorting and degradation
